Organism: Homo sapiens
Category: Metabolic

Reactions:
1. NADH + Dihydroxyacetone phosphate + Hydrogen Ion => NAD + Glycerol 3-phosphate; enzyme: Glycerol-3-phosphate dehydrogenase [NAD(+)], cytoplasmic (GPD1)
2. Myristoleoyl-CoA + Glycerol 3-phosphate => Coenzyme A + LPA(14:1(9Z)/0:0); enzyme: Glycerol-3-phosphate acyltransferase 1, mitochondrial (GPAM)
3. Eicosapentaenoyl-CoA + LPA(14:1(9Z)/0:0) => Coenzyme A + PA(14:1(9Z)/20:5(5Z,8Z,11Z,14Z,17Z)); enzyme: 1-acyl-sn-glycerol-3-phosphate acyltransferase alpha (AGPAT1)
4. PA(14:1(9Z)/20:5(5Z,8Z,11Z,14Z,17Z)) + Water => Phosphate + DG(14:1(9Z)/20:5(5Z,8Z,11Z,14Z,17Z)/0:0); enzyme: Phosphatidate phosphatase LPIN1 (LPIN1)
5. Oleoyl-CoA + DG(14:1(9Z)/20:5(5Z,8Z,11Z,14Z,17Z)/0:0) => Coenzyme A + TG(14:1(9Z)/20:5(5Z,8Z,11Z,14Z,17Z)/18:1(9Z)); enzyme: Diacylglycerol O-acyltransferase 1 (DGAT1)

Linked pathways:
Glycolysis via Dihydroxyacetone phosphate

Proteins:
Glycerol-3-phosphate acyltransferase 1, mitochondrial (GPAM, Q9HCL2); Glycerol-3-phosphate dehydrogenase [NAD(+)], cytoplasmic (GPD1, P21695); 1-acyl-sn-glycerol-3-phosphate acyltransferase alpha (AGPAT1, Q99943); Diacylglycerol O-acyltransferase 1 (DGAT1, O75907); Phosphatidate phosphatase LPIN1 (LPIN1, Q14693)

Metabolites:
Coenzyme A; DG(14:1(9Z)/20:5(5Z,8Z,11Z,14Z,17Z)/0:0); Dihydroxyacetone phosphate; Eicosapentaenoyl-CoA; Glycerol 3-phosphate; Hydrogen Ion; LPA(14:1(9Z)/0:0); Myristoleoyl-CoA; NAD; NADH; Oleoyl-CoA; PA(14:1(9Z)/20:5(5Z,8Z,11Z,14Z,17Z)); Phosphate; TG(14:1(9Z)/20:5(5Z,8Z,11Z,14Z,17Z)/18:1(9Z)); Water

Summary:
A triglyceride (TG, triacylglycerol, TAG, or triacylglyceride) is an ester derived from glycerol and three fatty acids. Triglycerides are the main constituents of body fat in humans and other animals, as well as vegetable fat. They are also present in the blood to enable the bidirectional transference of adipose fat and blood glucose from the liver, and are a major component of human skin oils. (Wikipedia) De novo biosynthesis of triglycerides is also known as the phosphatidic acid pathway, and it is mainly associated with the liver and adipose tissue. All membrane-localized enzymes are coloured dark green in the image. First, dihydroxyacetone phosphate (or glycerone phosphate) from glycolysis is used by the cytosolic enzyme glycerol-3-phosphate dehydrogenase [NAD(+)] to synthesize sn-glycerol 3-phosphate. Second, the mitochondrial outer membrane enzyme glycerol-3-phosphate acyltransferase esterifies an acyl-group to the sn-1 position of sn-glycerol 3-phosphate to form 1-acyl-sn-glycerol 3-phosphate (lysophosphatidic acid or LPA). The next three steps are localized to the endoplasmic reticulum membrane. The enzyme 1-acyl-sn-glycerol-3-phosphate acyltransferase converts LPA into phosphatidic acid (1,2-diacyl-sn-glycerol 3-phosphate) by esterifying an acyl-group to the sn-2 position of the glycerol backbone. Next, magnesium-dependent phosphatidate phosphatase catalyzes the conversion of phosphatidic acid into diacylglycerol. Last, the enzyme diacylglycerol O-acyltransferase synthesizes triacylglycerol from diacylglycerol and a fatty acyl-CoA.

References:
PMID 18238778, PMID 21873652, PMID 16214399, PMID 8944226, PMID 24549054, PMID 7772607, PMID 14702039, PMID 17974005

Pathway: De Novo Triacylglycerol Biosynthesis TG(14:1(9Z)/20:5(5Z,8Z,11Z,14Z,17Z)/18:1(9Z)) (SMP0021123, PW021998)